SRR9220488.asm1 (Gibbons-Lab/2021_microbiome_course_data): Cell Envelope Biosynthesis
Organism: an organism or community that the file does not name
53 reactions and 53 genes.
The model file names no subsystems; reactions are grouped by the subsystem or pathway that their identifiers have in BiGG, VMH, KEGG or MetaCyc, so a group may be only a fragment of its pathway.

1. 3-hydroxyacyl-[acyl-carrier-protein] dehydratase (n-C8:0) (3HAD80), EC 2.3.1.-, 2.3.1.85, 2.3.1.86, 4.2.1.58, 4.2.1.59, 4.2.1.61
   (R)-3-Hydroxyoctanoyl-[acyl-carrier protein] -> H2O + Trans-Oct-2-enoyl-[acyl-carrier protein]  (cytosol)
   Genes: k141_507_40 or k141_78_80

2. Enoyl-[acyl-carrier-protein] reductase (NADH) (n-C8:0) (EAR80x), EC 2.3.1.-
   H+ + Nicotinamide adenine dinucleotide - reduced + Trans-Oct-2-enoyl-[acyl-carrier protein] -> Nicotinamide adenine dinucleotide + Octanoyl-ACP (n-C8:0ACP)  (cytosol)
   Genes: k141_257_11 or k141_410_53

3. Fatty-acyl-ACP hydrolase (FA80ACPHi), EC 3.1.2.21
   H2O + Octanoyl-ACP (n-C8:0ACP) -> Acyl carrier protein + H+ + Octanoate (n-C8:0)  (cytosol)
   Genes: k141_573_13

4. Acyl-[acyl-carrier-protein] synthetase  (n-C14:1) (AACPS2), EC 6.2.1.20
   Acyl carrier protein + ATP + Tetradecenoate (n-C14:1) -> AMP + Diphosphate + Cis-tetradec-7-enoyl-[acyl-carrier protein] (n-C14:1)  (cytosol)
   Genes: k141_526_10 or k141_86_176 or (k141_654_62 and k141_86_176)

5. Fatty-acyl-ACP hydrolase (FA141ACPHi), EC 3.1.2.14
   H2O + Cis-tetradec-7-enoyl-[acyl-carrier protein] (n-C14:1) -> Acyl carrier protein + H+ + Tetradecenoate (n-C14:1)  (cytosol)
   Genes: k141_573_13

6. Acyl-[acyl-carrier-protein] synthetase  (n-C16:1) (AACPS4)
   Acyl carrier protein + ATP + Hexadecenoate (n-C16:1) -> AMP + Cis-hexadec-9-enoyl-[acyl-carrier protein] (n-C16:1) + Diphosphate  (cytosol)
   Genes: k141_526_10 or k141_86_176 or (k141_654_62 and k141_86_176)

7. Fatty-acyl-ACP hydrolase (FA161ACPHi), EC 3.1.2.14
   H2O + Cis-hexadec-9-enoyl-[acyl-carrier protein] (n-C16:1) -> Acyl carrier protein + H+ + Hexadecenoate (n-C16:1)  (cytosol)
   Genes: k141_573_13

8. Acyl-[acyl-carrier-protein] synthetase  (n-C12:0) (AACPS7), EC 6.2.1.
   Acyl carrier protein + ATP + Dodecanoate (n-C12:0) -> AMP + Dodecanoyl-ACP (n-C12:0ACP) + Diphosphate  (cytosol)
   Genes: k141_526_10 or k141_86_176 or (k141_654_62 and k141_86_176)

9. Fatty-acyl-ACP hydrolase (FA120ACPHi), EC 3.1.2.21
   Dodecanoyl-ACP (n-C12:0ACP) + H2O -> Acyl carrier protein + Dodecanoate (n-C12:0) + H+  (cytosol)
   Genes: k141_573_13

10. Acyl-[acyl-carrier-protein] synthetase  (n-C8:0) (AACPS9), EC 6.2.1.
   Acyl carrier protein + ATP + Octanoate (n-C8:0) -> AMP + Octanoyl-ACP (n-C8:0ACP) + Diphosphate  (cytosol)
   Genes: k141_526_10 or k141_86_176 or (k141_654_62 and k141_86_176)

11. Enoyl-[acyl-carrier-protein] reductase (NADPH) (n-C8:0) (EAR80y), EC 2.3.1.86
   H+ + Nicotinamide adenine dinucleotide phosphate - reduced + Trans-Oct-2-enoyl-[acyl-carrier protein] -> Nicotinamide adenine dinucleotide phosphate + Octanoyl-ACP (n-C8:0ACP)  (cytosol)
   Genes: k141_410_53

12. D-alanine-D-alanine ligase (reversible) (ALAALAr), EC 6.3.2.4
   2 D-Alanine + ATP <-> ADP + D-Alanyl-D-alanine + H+ + Phosphate  (cytosol)
   Genes: k141_120_47 or k141_552_12

13. UDP-N-acetylmuramoyl-L-alanyl-D-glutamyl-meso-2,6-diaminopimeloyl-D-alanyl-D-alanine synthetase (UGMDDS), EC 6.3.2.10
   D-Alanyl-D-alanine + ATP + UDP-N-acetylmuramoyl-L-alanyl-D-gamma-glutamyl-meso-2,6-diaminopimelate -> ADP + H+ + Phosphate + UDP-N-acetylmuramoyl-L-alanyl-D-glutamyl-meso-2,6-diaminopimeloyl-D-alanyl-D-alanine  (cytosol)
   Genes: k141_120_53 or k141_446_19

14. Phospho-N-acetylmuramoyl-pentapeptide-transferase (meso-2,6-diaminopimelate) (PAPPT3), EC 2.7.8.13
   Undecaprenyl phosphate + UDP-N-acetylmuramoyl-L-alanyl-D-glutamyl-meso-2,6-diaminopimeloyl-D-alanyl-D-alanine -> Undecaprenyl-diphospho-N-acetylmuramoyl-L-alanyl-D-glutamyl-meso-2,6-diaminopimeloyl-D-alanyl-D-alanine + UMP  (cytosol)
   Genes: k141_120_52

15. UDP-N-acetylglucosamine-N-acetylmuramyl-(pentapeptide)pyrophosphoryl-undecaprenol N-acetylglucosamine transferase (UAGPT3), EC 2.4.1.227
   UDP-N-acetyl-D-glucosamine + Undecaprenyl-diphospho-N-acetylmuramoyl-L-alanyl-D-glutamyl-meso-2,6-diaminopimeloyl-D-alanyl-D-alanine -> H+ + Undecaprenyl-diphospho-N-acetylmuramoyl-(N-acetylglucosamine)-L-ala-D-glu-meso-2,6-diaminopimeloyl-D-ala-D-ala + UDP  (cytosol)
   Genes: k141_120_49 or k141_734_2

16. Ethanolamine ammonia-lyase (ETHAAL), EC 4.3.1.7
   Ethanolamine -> Acetaldehyde + Ammonium  (cytosol)
   Genes: k141_406_169 or (k141_406_168 and k141_406_169)

17. Fatty-acid-CoA ligase (decanoate transport via vectoral Co-A coupling) (FACOAL100t2pp)
   ATP [cytosol] + Coenzyme A [cytosol] + Decanoate (n-C10:0) [periplasm] + H+ [periplasm] -> AMP [cytosol] + Decanoyl-CoA (n-C10:0CoA) [cytosol] + H+ [cytosol] + Diphosphate [cytosol]
   Genes: k141_14_2 or k141_363_13 or k141_381_14 or k141_554_95 or k141_63_8

18. Fatty-acid-CoA thioesterase (decanoate) (FACOAE100), EC 3.1.2.2
   Decanoyl-CoA (n-C10:0CoA) + H2O -> Coenzyme A + Decanoate (n-C10:0) + H+  (cytosol)
   Genes: k141_573_65

19. Fatty-acid-CoA ligase (dodecanoate transport via vectoral Co-A coupling) (FACOAL120t2pp)
   ATP [cytosol] + Coenzyme A [cytosol] + Dodecanoate (n-C12:0) [periplasm] + H+ [periplasm] -> AMP [cytosol] + Dodecanoyl-CoA (n-C12:0CoA) [cytosol] + H+ [cytosol] + Diphosphate [cytosol]
   Genes: k141_14_2 or k141_363_13 or k141_381_14 or k141_554_95 or k141_63_8

20. Fatty-acid-CoA thioesterase (dodecanoate) (FACOAE120), EC 3.1.2.2
   Dodecanoyl-CoA (n-C12:0CoA) + H2O -> Coenzyme A + Dodecanoate (n-C12:0) + H+  (cytosol)
   Genes: k141_573_65

21. Fatty-acid-CoA ligase (tetradecanoate transport via vectoral Co-A coupling) (FACOAL140t2pp)
   ATP [cytosol] + Coenzyme A [cytosol] + H+ [periplasm] + Tetradecanoate (n-C14:0) [periplasm] -> AMP [cytosol] + H+ [cytosol] + Diphosphate [cytosol] + Tetradecanoyl-CoA (n-C14:0CoA) [cytosol]
   Genes: k141_14_2 or k141_363_13 or k141_381_14 or k141_554_95 or k141_63_8

22. Fatty-acid-CoA thioesterase (tetradecanoate) (FACOAE140), EC 3.1.2.2
   H2O + Tetradecanoyl-CoA (n-C14:0CoA) -> Coenzyme A + H+ + Tetradecanoate (n-C14:0)  (cytosol)
   Genes: k141_573_65

23. Fatty-acid-CoA ligase (tetradecenoate transport via vectoral Co-A coupling) (FACOAL141t2pp)
   ATP [cytosol] + Coenzyme A [cytosol] + H+ [periplasm] + Tetradecenoate (n-C14:1) [periplasm] -> AMP [cytosol] + H+ [cytosol] + Diphosphate [cytosol] + Tetradecenoyl-CoA (n-C14:1CoA) [cytosol]
   Genes: k141_14_2 or k141_363_13 or k141_381_14 or k141_554_95 or k141_63_8

24. Fatty-acid-CoA thioesterase (tetradecenoate) (FACOAE141)
   H2O + Tetradecenoyl-CoA (n-C14:1CoA) -> Coenzyme A + H+ + Tetradecenoate (n-C14:1)  (cytosol)
   Genes: k141_573_65

25. Fatty-acid-CoA ligase (hexadecanoate transport via vectoral Co-A coupling) (FACOAL160t2pp)
   ATP [cytosol] + Coenzyme A [cytosol] + H+ [periplasm] + Hexadecanoate (n-C16:0) [periplasm] -> AMP [cytosol] + H+ [cytosol] + Palmitoyl-CoA (n-C16:0CoA) [cytosol] + Diphosphate [cytosol]
   Genes: k141_14_2 or k141_363_13 or k141_381_14 or k141_554_95 or k141_63_8

26. Fatty-acid-CoA thioesterase (hexadecanoate) (FACOAE160), EC 3.1.2.2, 3.1.2.22
   H2O + Palmitoyl-CoA (n-C16:0CoA) -> Coenzyme A + H+ + Hexadecanoate (n-C16:0)  (cytosol)
   Genes: k141_573_65

27. Fatty-acid-CoA ligase (hexadecenoate transport via vectoral Co-A coupling) (FACOAL161t2pp)
   ATP [cytosol] + Coenzyme A [cytosol] + H+ [periplasm] + Hexadecenoate (n-C16:1) [periplasm] -> AMP [cytosol] + H+ [cytosol] + Hexadecenoyl-CoA (n-C16:1CoA) [cytosol] + Diphosphate [cytosol]
   Genes: k141_14_2 or k141_363_13 or k141_381_14 or k141_554_95 or k141_63_8

28. Fatty-acid-CoA thioesterase (hexadecenoate) (FACOAE161)
   H2O + Hexadecenoyl-CoA (n-C16:1CoA) -> Coenzyme A + H+ + Hexadecenoate (n-C16:1)  (cytosol)
   Genes: k141_573_65

29. Fatty-acid-CoA ligase (octadecanoate transport via vectoral Co-A coupling) (FACOAL180t2pp)
   ATP [cytosol] + Coenzyme A [cytosol] + H+ [periplasm] + Octadecanoate (n-C18:0) [periplasm] -> AMP [cytosol] + H+ [cytosol] + Diphosphate [cytosol] + Stearoyl-CoA (n-C18:0CoA) [cytosol]
   Genes: k141_14_2 or k141_363_13 or k141_381_14 or k141_554_95 or k141_63_8

30. Fatty-acid-CoA thioesterase (octadecanoate) (FACOAE180), EC 3.1.2.2
   H2O + Stearoyl-CoA (n-C18:0CoA) -> Coenzyme A + H+ + Octadecanoate (n-C18:0)  (cytosol)
   Genes: k141_573_65

31. Fatty-acid-CoA ligase (octadecenoate transport via vectoral Co-A coupling) (FACOAL181t2pp)
   ATP [cytosol] + Coenzyme A [cytosol] + H+ [periplasm] + Octadecenoate (n-C18:1) [periplasm] -> AMP [cytosol] + H+ [cytosol] + Octadecenoyl-CoA (n-C18:1CoA) [cytosol] + Diphosphate [cytosol]
   Genes: k141_14_2 or k141_363_13 or k141_381_14 or k141_554_95 or k141_63_8

32. Fatty-acid-CoA thioesterase (octadecenoate) (FACOAE181)
   H2O + Octadecenoyl-CoA (n-C18:1CoA) -> Coenzyme A + H+ + Octadecenoate (n-C18:1)  (cytosol)
   Genes: k141_573_65

33. Fatty-acid-CoA ligase (hexanoate transport via vectoral Co-A coupling) (FACOAL60t2pp)
   ATP [cytosol] + Coenzyme A [cytosol] + H+ [periplasm] + Hexanoate (n-C6:0) [periplasm] -> AMP [cytosol] + H+ [cytosol] + Hexanoyl-CoA (n-C6:0CoA) [cytosol] + Diphosphate [cytosol]
   Genes: k141_14_2 or k141_363_13 or k141_381_14 or k141_554_95 or k141_63_8

34. Fatty-acid-CoA thioesterase (hexanoate) (FACOAE60)
   H2O + Hexanoyl-CoA (n-C6:0CoA) -> Coenzyme A + H+ + Hexanoate (n-C6:0)  (cytosol)
   Genes: k141_573_65

35. Fatty-acid-CoA ligase (octanoate transport via vectoral Co-A coupling) (FACOAL80t2pp)
   ATP [cytosol] + Coenzyme A [cytosol] + H+ [periplasm] + Octanoate (n-C8:0) [periplasm] -> AMP [cytosol] + H+ [cytosol] + Octanoyl-CoA (n-C8:0CoA) [cytosol] + Diphosphate [cytosol]
   Genes: k141_14_2 or k141_363_13 or k141_381_14 or k141_554_95 or k141_63_8

36. Fatty-acid-CoA thioesterase (octanoate) (FACOAE80)
   H2O + Octanoyl-CoA (n-C8:0CoA) -> Coenzyme A + H+ + Octanoate (n-C8:0)  (cytosol)
   Genes: k141_573_65

37. Glucosamine-1-phosphate N-acetyltransferase (G1PACT), EC 2.3.1.157, 2.3.1.4
   Acetyl-CoA + D-Glucosamine 1-phosphate -> N-Acetyl-D-glucosamine 1-phosphate + Coenzyme A + H+  (cytosol)
   Genes: k141_299_69

38. UDP-N-acetylglucosamine diphosphorylase (UAGDP), EC 2.7.7.23
   N-Acetyl-D-glucosamine 1-phosphate + H+ + UTP -> Diphosphate + UDP-N-acetyl-D-glucosamine  (cytosol)
   Genes: k141_299_69

39. UDP-N-acetylglucosamine 1-carboxyvinyltransferase (UAGCVT), EC 2.5.1.7
   Phosphoenolpyruvate + UDP-N-acetyl-D-glucosamine -> Phosphate + UDP-N-acetyl-3-O-(1-carboxyvinyl)-D-glucosamine  (cytosol)
   Genes: k141_378_75

40. UDP-N-acetylenolpyruvoylglucosamine reductase (UAPGR), EC 1.3.1.98
   H+ + Nicotinamide adenine dinucleotide phosphate - reduced + UDP-N-acetyl-3-O-(1-carboxyvinyl)-D-glucosamine -> Nicotinamide adenine dinucleotide phosphate + UDP-N-acetylmuramate  (cytosol)
   Genes: k141_264_13 or k141_378_285 or k141_570_1

41. UDP-N-acetylmuramoyl-L-alanine synthetase (UAMAS), EC 6.3.2.8
   L-Alanine + ATP + UDP-N-acetylmuramate -> ADP + H+ + Phosphate + UDP-N-acetylmuramoyl-L-alanine  (cytosol)
   Genes: k141_120_48 or k141_267_95

42. UDP-N-acetylmuramoyl-L-alanyl-D-glutamate synthetase (UAMAGS), EC 6.3.2.9
   ATP + D-Glutamate + UDP-N-acetylmuramoyl-L-alanine -> ADP + H+ + Phosphate + UDP-N-acetylmuramoyl-L-alanyl-D-glutamate  (cytosol)
   Genes: k141_120_51 or k141_734_4

43. UDP-N-acetylmuramoyl-L-alanyl-D-glutamyl-meso-2,6-diaminopimelate synthetase (UAAGDS), EC 6.3.2.13
   Meso-2,6-Diaminoheptanedioate + ATP + UDP-N-acetylmuramoyl-L-alanyl-D-glutamate -> ADP + H+ + Phosphate + UDP-N-acetylmuramoyl-L-alanyl-D-gamma-glutamyl-meso-2,6-diaminopimelate  (cytosol)
   Genes: k141_120_54 or k141_734_6

44. UTP-glucose-1-phosphate uridylyltransferase (irreversible) (GALUi), EC 2.7.7.64, 2.7.7.9
   D-Glucose 1-phosphate + H+ + UTP -> Diphosphate + UDPglucose  (cytosol)
   Genes: k141_322_25 or k141_615_39

45. Glutamine-fructose-6-phosphate transaminase (GF6PTA), EC 2.6.1.16
   D-Fructose 6-phosphate + L-Glutamine -> D-Glucosamine 6-phosphate + L-Glutamate  (cytosol)
   Genes: k141_107_9 or k141_299_68

46. Phosphoglucosamine mutase (PGAMT), EC 5.4.2.10
   D-Glucosamine 1-phosphate <-> D-Glucosamine 6-phosphate  (cytosol)
   Genes: k141_378_88

47. Glutamate racemase (GLUR), EC 5.1.1.3
   D-Glutamate <-> L-Glutamate  (cytosol)
   Genes: k141_320_16 or k141_604_1

48. Myo-inositol 1-phosphatase (MI1PP), EC 3.1.3.25
   H2O + 1D-myo-Inositol 1-phosphate -> Myo-Inositol + Phosphate  (cytosol)
   Genes: k141_131_2 or k141_267_78 or k141_406_258

49. Undecaprenyl-diphosphatase (UDCPDP)
   H2O + Undecaprenyl diphosphate -> H+ + Phosphate + Undecaprenyl phosphate  (cytosol)
   Genes: k141_378_202 or k141_393_135 or k141_410_64 or k141_598_5

50. Undecaprenyl-diphosphatase (periplasm) (UDCPDPex)
   H2O + Undecaprenyl diphosphate -> H+ + Phosphate + Undecaprenyl phosphate  (extracellular space)
   Genes: k141_378_202

51. GDP-mannose mannosyl hydrolase (GDPMNH)
   GDP-D-mannose + H2O -> GDP + H+ + D-Mannose  (cytosol)
   Genes: k141_83_133

52. GDP-mannose phyrophosphatase (GDPMNP), EC 3.6.1.-, 3.6.1.21
   GDP-D-mannose + H2O -> GMP + 2 H+ + D-Mannose 1-phosphate  (cytosol)
   Genes: k141_406_186

53. Mannose-1-phosphate guanylyltransferase (GDP) (MAN1PT2), EC 2.7.7.22
   GDP + H+ + D-Mannose 1-phosphate -> GDP-D-mannose + Phosphate  (cytosol)
   Genes: k141_208_6 or k141_646_34 or k141_83_131

Genes: k141_507_40, k141_78_80, k141_526_10, k141_86_176, k141_654_62, k141_120_47, k141_552_12, k141_257_11, k141_410_53, k141_406_169, k141_406_168, k141_573_13, k141_573_65, k141_14_2, k141_363_13, k141_381_14, k141_554_95, k141_63_8, k141_299_69, k141_322_25, k141_615_39, k141_83_133, k141_406_186, k141_107_9, k141_299_68, k141_320_16, k141_604_1, k141_208_6, k141_646_34, k141_83_131, k141_131_2, k141_267_78, k141_406_258, k141_120_52, k141_378_88, k141_120_54, k141_734_6, k141_378_75, k141_120_49, k141_734_2, k141_120_51, k141_734_4, k141_120_48, k141_267_95, k141_264_13, k141_378_285, k141_570_1, k141_378_202, k141_393_135, k141_410_64, k141_598_5, k141_120_53, k141_446_19